N-glycan biosynthesis in Saccharomyces cerevisiae S288C
Subsystem of The Consensus Genome-Scale Metabolic Model of Yeast (hongzhonglu/digital_cell_course), a genome-scale metabolic model of Saccharomyces cerevisiae S288C. It holds 8 reactions and 17 genes.

- beta-D-mannosyldiacetylchitobiosyldiphosphodolichol + GDP-alpha-D-mannose + H+ => alpha-D-mannosyl-beta-D-mannosyldiacetylchitobiosyldiphosphodolichol + GDP in the Golgi. alpha 1,2-mannosyltransferase (EC 2.4.1.-), encoded by KTR4 or KTR3 or KRE2 or YUR1 or KTR2 or KTR5 or KTR1 or KTR6. PMID 14752117, 21623372, 8631921, 9020857. KEGG R05002; MetaNetX MNXR109280. model.S(604,171) curated (PR #222)
- dolichyl phosphate [cytoplasm] + GDP-alpha-D-mannose [cytoplasm] => dolichyl D-mannosyl phosphate [endoplasmic reticulum] + GDP [cytoplasm] + H+ [cytoplasm]. dolichyl-phosphate D-mannosyltransferase (EC 2.4.1.83), encoded by DPM1. KEGG R01009; MetaNetX MNXR106788. model.S(601,318) curated (PR #222)
- dolichyl D-mannosyl phosphate => dolichyl phosphate + mannan in the endoplasmic reticulum. dolichyl-phosphate-mannose--protein mannosyltransferase (EC 2.4.1.109), encoded by (PMT2 and PMT1) or PMT5 or PMT4 or PMT3. MetaNetX MNXR136057. model.S(602,319) curated (PR #222)
- H2O + G00171 <=> D-glucose + G00010 in the endoplasmic reticulum. Glucosidase 2 subunit alpha (EC 3.2.1.84) (Alpha-glucosidase II subunit alpha) (Glucosidase II subunit alpha) (Reversal of TOR2 lethality protein 2), encoded by ROT2. KEGG R05980; MetaNetX MNXR109971. added after new annotation (PR #142)
- H2O + G00010 <=> D-glucose + G00011 in the endoplasmic reticulum. Glucosidase 2 subunit alpha (EC 3.2.1.84) (Alpha-glucosidase II subunit alpha) (Glucosidase II subunit alpha) (Reversal of TOR2 lethality protein 2), encoded by ROT2. KEGG R05981; MetaNetX MNXR109972. added after new annotation (PR #142)
- GDP-alpha-D-mannose + G10694 <=> H+ + GDP + G01813 in the endoplasmic reticulum. Initiation-specific alpha-1,6-mannosyltransferase (EC 2.4.1.232) (Outer chain elongation protein 1), encoded by OCH1. KEGG R08599; MetaNetX MNXR112120. added after new annotation (PR #142)
- GDP-alpha-D-mannose + G00003 <=> H+ + GDP + G00004 in the endoplasmic reticulum. Alpha-1,3/1,6-mannosyltransferase ALG2 (EC 2.4.1.132) (EC 2.4.1.257) (Asparagine-linked glycosylation protein 2) (GDP-Man:Man(1)GlcNAc(2)-PP-Dol alpha-1,3-mannosyltransferase) (GDP-Man:Man(1)GlcNAc(2)-PP-dolichol mannosyltransferase) (GDP-Man:Man(2)GlcNAc(2)-PP-Dol alpha-1,6-mannosyltransferase), encoded by ALG2. KEGG R05973; MetaNetX MNXR109280. added after new annotation (PR #142)
- GDP-alpha-D-mannose + G00004 <=> H+ + GDP + G00005 in the endoplasmic reticulum. GDP-D-mannose:D-Man-alpha-(1->3)-D-Man-beta-(1->4)-D-GlcNAc-beta-(1->4)-D-GlcNAc-diphosphodolichol alpha-6-mannosyltransferase (EC 2.4.1.132, 2.4.1.257), encoded by ALG2. KEGG R06238; MetaNetX MNXR110084. added after new annotation (PR #142)

Genes: KTR4, KTR3, KRE2, YUR1, KTR2, KTR5, KTR1, KTR6, DPM1, PMT2, PMT1, PMT5, PMT4, PMT3, ROT2, OCH1, ALG2